AGORA2 Escherichia coli 4 1 47FAA: Transport, periplasmatic (part 6 of 6)
Organism: Escherichia coli 4 1 47FAA
1141 reactions.

- Sb_Y (Intermediate Of M4) [extracellular space] ⇌ Sb_Y (Intermediate Of M4) [periplasm]. Sb_Y (Intermediate Of M4) diffusion extracellular to periplasm, no gene assigned.
- SCH 488128 [extracellular space] ⇌ SCH 488128 [periplasm]. SCH 488128 diffusion extracellular to periplasm, no gene assigned.
- H+ [periplasm] + SCH 488128 [periplasm] → H+ [cytosol] + SCH 488128 [cytosol]. Glucuronate transport in via proton symport SCH 488128, periplasmatic, no gene assigned.
- SCH 57871 Glucuronide [extracellular space] ⇌ SCH 57871 Glucuronide [periplasm]. SCH 57871 Glucuronide diffusion extracellular to periplasm, no gene assigned.
- H+ [periplasm] + SCH 57871 Glucuronide [periplasm] → H+ [cytosol] + SCH 57871 Glucuronide [cytosol]. Glucuronate transport in via proton symport SCH 57871 Glucuronide, periplasmatic, no gene assigned.
- SCH 57871 [cytosol] → SCH 57871 [periplasm]. beta-glucuronidase reaction product export SCH 57871, periplasmatic, no gene assigned.
- SCH 57871 [extracellular space] ⇌ SCH 57871 [periplasm]. SCH 57871 diffusion extracellular to periplasm, no gene assigned.
- selenite [extracellular space] ⇌ selenite [periplasm]. selenite diffusion extracellular to periplasm, no gene assigned.
- selenate [extracellular space] ⇌ selenate [periplasm]. selenate diffusion extracellular to periplasm, no gene assigned.
- D-serine [extracellular space] ⇌ D-serine [periplasm]. D-serine diffusion extracellular to periplasm, no gene assigned.
- H+ [periplasm] + D-serine [periplasm] ⇌ H+ [cytosol] + D-serine [cytosol]. d_Serine transport via proton symport, periplasmatic, no gene assigned.
- L-serine [extracellular space] ⇌ L-serine [periplasm]. L-serine diffusion extracellular to periplasm, no gene assigned.
- H+ [periplasm] + L-serine [periplasm] → H+ [cytosol] + L-serine [cytosol]. Major Facilitator (Mfs) Tcdb:2.A.18.8.1, periplasmatic, no gene assigned.
- L-serine [periplasm] ⇌ L-serine [cytosol]. Major Facilitator (Mfs) Tcdb:2.A.1.44.1, periplasmatic, no gene assigned.
- Nw 1689 Acyl Glucuronide [extracellular space] ⇌ Nw 1689 Acyl Glucuronide [periplasm]. Nw 1689 Acyl Glucuronide diffusion extracellular to periplasm, no gene assigned.
- H+ [periplasm] + Nw 1689 Acyl Glucuronide [periplasm] → H+ [cytosol] + Nw 1689 Acyl Glucuronide [cytosol]. Glucuronate transport in via proton symport Nw 1689 Acyl Glucuronide, periplasmatic, no gene assigned.
- Nw 1689 (N-Dealkylated Safinamide) [cytosol] → Nw 1689 (N-Dealkylated Safinamide) [periplasm]. beta-glucuronidase reaction product export Nw 1689 (N-Dealkylated Safinamide), periplasmatic, no gene assigned.
- Nw 1689 (N-Dealkylated Safinamide) [extracellular space] ⇌ Nw 1689 (N-Dealkylated Safinamide) [periplasm]. Nw 1689 (N-Dealkylated Safinamide) diffusion extracellular to periplasm, no gene assigned.
- Sulfathiazole Glucuronide [extracellular space] ⇌ Sulfathiazole Glucuronide [periplasm]. Sulfathiazole Glucuronide diffusion extracellular to periplasm, no gene assigned.
- H+ [periplasm] + Sulfathiazole Glucuronide [periplasm] → H+ [cytosol] + Sulfathiazole Glucuronide [cytosol]. Glucuronate transport in via proton symport Sulfathiazole Glucuronide, periplasmatic, no gene assigned.
- Sulfathiazole [cytosol] → Sulfathiazole [periplasm]. beta-glucuronidase reaction product export Sulfathiazole, periplasmatic, no gene assigned.
- Sulfathiazole [extracellular space] ⇌ Sulfathiazole [periplasm]. Sulfathiazole diffusion extracellular to periplasm, no gene assigned.
- Siroheme [extracellular space] ⇌ Siroheme [periplasm]. Siroheme diffusion extracellular to periplasm, no gene assigned.
- ATP [cytosol] + H2O [cytosol] + Siroheme [periplasm] → ADP [cytosol] + H+ [cytosol] + phosphate [cytosol] + Siroheme [cytosol]. Siroheme transport via ABC system, periplasmatic, no gene assigned.
- simvastatin-acyl-glucuronide [extracellular space] ⇌ simvastatin-acyl-glucuronide [periplasm]. simvastatin-acyl-glucuronide diffusion extracellular to periplasm, no gene assigned.
- H+ [periplasm] + simvastatin-acyl-glucuronide [periplasm] → H+ [cytosol] + simvastatin-acyl-glucuronide [cytosol]. Glucuronate transport in via proton symport simvastatin-acyl-glucuronide, periplasmatic, no gene assigned.
- 2-Sulfamoylacetylphenol Glucuronide [extracellular space] ⇌ 2-Sulfamoylacetylphenol Glucuronide [periplasm]. 2-Sulfamoylacetylphenol Glucuronide diffusion extracellular to periplasm, no gene assigned.
- H+ [periplasm] + 2-Sulfamoylacetylphenol Glucuronide [periplasm] → H+ [cytosol] + 2-Sulfamoylacetylphenol Glucuronide [cytosol]. Glucuronate transport in via proton symport 2-Sulfamoylacetylphenol Glucuronide, periplasmatic, no gene assigned.
- 2-Sulfamoylacetylphenol [cytosol] → 2-Sulfamoylacetylphenol [periplasm]. beta-glucuronidase reaction product export 2-Sulfamoylacetylphenol, periplasmatic, no gene assigned.
- 2-Sulfamoylacetylphenol [extracellular space] ⇌ 2-Sulfamoylacetylphenol [periplasm]. 2-Sulfamoylacetylphenol diffusion extracellular to periplasm, no gene assigned.
- simvastatin dihydroxy acid form [cytosol] → simvastatin dihydroxy acid form [periplasm]. beta-glucuronidase reaction product export simvastatin dihydroxy acid form, periplasmatic, no gene assigned.
- simvastatin dihydroxy acid form [extracellular space] ⇌ simvastatin dihydroxy acid form [periplasm]. simvastatin dihydroxy acid form diffusion extracellular to periplasm, no gene assigned.
- SN38 glucuronide [extracellular space] ⇌ SN38 glucuronide [periplasm]. SN38 glucuronide diffusion extracellular to periplasm, no gene assigned.
- H+ [periplasm] + SN38 glucuronide [periplasm] → H+ [cytosol] + SN38 glucuronide [cytosol]. Glucuronate transport in via proton symport SN38 glucuronide, periplasmatic, no gene assigned.
- SN-38 [cytosol] → SN-38 [periplasm]. beta-glucuronidase reaction product export SN-38 (active metabolite of irinotecan), periplasmatic, no gene assigned.
- SN-38 [extracellular space] ⇌ SN-38 [periplasm]. SN-38 diffusion extracellular to periplasm, no gene assigned.
- sulfate [extracellular space] ⇌ sulfate [periplasm]. sulfate diffusion extracellular to periplasm, no gene assigned.
- H+ [periplasm] + sulfate [periplasm] ⇌ H+ [cytosol] + sulfate [cytosol]. sulfate transport in via proton symport, periplasmatic, no gene assigned.
- ATP [cytosol] + H2O [cytosol] + sulfate [periplasm] → ADP [cytosol] + H+ [cytosol] + phosphate [cytosol] + sulfate [cytosol]. sulfate transport via ABC system, periplasmatic (EC 3.6.3.25), no gene assigned.
- Spermidine [extracellular space] ⇌ Spermidine [periplasm]. Spermidine diffusion extracellular to periplasm, no gene assigned.
- ATP [cytosol] + H2O [cytosol] + Spermidine [periplasm] → ADP [cytosol] + H+ [cytosol] + phosphate [cytosol] + Spermidine [cytosol]. spermidine transport via ABC system, periplasmatic (EC 3.6.3.31), no gene assigned.
- Sulfinpyrazone Glucuronide [extracellular space] ⇌ Sulfinpyrazone Glucuronide [periplasm]. Sulfinpyrazone Glucuronide diffusion extracellular to periplasm, no gene assigned.
- H+ [periplasm] + Sulfinpyrazone Glucuronide [periplasm] → H+ [cytosol] + Sulfinpyrazone Glucuronide [cytosol]. Glucuronate transport in via proton symport Sulfinpyrazone Glucuronide, periplasmatic, no gene assigned.
- Sulfinpyrazone Sulfone Glucuronide [extracellular space] ⇌ Sulfinpyrazone Sulfone Glucuronide [periplasm]. Sulfinpyrazone Sulfone Glucuronide diffusion extracellular to periplasm, no gene assigned.
- H+ [periplasm] + Sulfinpyrazone Sulfone Glucuronide [periplasm] → H+ [cytosol] + Sulfinpyrazone Sulfone Glucuronide [cytosol]. Glucuronate transport in via proton symport Sulfinpyrazone Sulfone Glucuronide, periplasmatic, no gene assigned.
- Sulfinpyrazone Sulfone [cytosol] → Sulfinpyrazone Sulfone [periplasm]. beta-glucuronidase reaction product export Sulfinpyrazone Sulfone, periplasmatic, no gene assigned.
- Sulfinpyrazone Sulfone [extracellular space] ⇌ Sulfinpyrazone Sulfone [periplasm]. Sulfinpyrazone Sulfone diffusion extracellular to periplasm, no gene assigned.
- Sulfinpyrazone [cytosol] → Sulfinpyrazone [periplasm]. beta-glucuronidase reaction product export Sulfinpyrazone, periplasmatic, no gene assigned.
- Sulfinpyrazone [extracellular space] ⇌ Sulfinpyrazone [periplasm]. Sulfinpyrazone diffusion extracellular to periplasm, no gene assigned.
- Sitagliptin M3 (Ether Glucuronide Conjugate Of A Hydroxylated Derivative) [extracellular space] ⇌ Sitagliptin M3 (Ether Glucuronide Conjugate Of A Hydroxylated Derivative) [periplasm]. Sitagliptin M3 (Ether Glucuronide Conjugate Of A Hydroxylated Derivative) diffusion extracellular to periplasm, no gene assigned.
- H+ [periplasm] + Sitagliptin M3 (Ether Glucuronide Conjugate Of A Hydroxylated Derivative) [periplasm] → H+ [cytosol] + Sitagliptin M3 (Ether Glucuronide Conjugate Of A Hydroxylated Derivative) [cytosol]. Glucuronate transport in via proton symport Sitagliptin M3 (Ether Glucuronide Conjugate Of A Hydroxylated Derivative), periplasm... <Preview truncated at 128 characters>, no gene assigned.
- Sitagliptin M4 (N-Carbomyl Glucuronide Conjugate) [extracellular space] ⇌ Sitagliptin M4 (N-Carbomyl Glucuronide Conjugate) [periplasm]. Sitagliptin M4 (N-Carbomyl Glucuronide Conjugate) diffusion extracellular to periplasm, no gene assigned.
- H+ [periplasm] + Sitagliptin M4 (N-Carbomyl Glucuronide Conjugate) [periplasm] → H+ [cytosol] + Sitagliptin M4 (N-Carbomyl Glucuronide Conjugate) [cytosol]. Glucuronate transport in via proton symport Sitagliptin M4 (N-Carbomyl Glucuronide Conjugate), periplasmatic, no gene assigned.
- Sitagliptin [cytosol] → Sitagliptin [periplasm]. beta-glucuronidase reaction product export Sitagliptin, periplasmatic, no gene assigned.
- Sitagliptin [extracellular space] ⇌ Sitagliptin [periplasm]. Sitagliptin diffusion extracellular to periplasm, no gene assigned.
- Sucrose [extracellular space] ⇌ Sucrose [periplasm]. Sucrose diffusion extracellular to periplasm, no gene assigned.
- Phosphoenolpyruvate [cytosol] + Sucrose [periplasm] → Pyruvate [cytosol] + Sucrose 6-phosphate [cytosol]. sucrose transport via PEP:Pyr PTS, periplasmatic, no gene assigned.
- sulfoacetate [extracellular space] ⇌ sulfoacetate [periplasm]. sulfoacetate diffusion extracellular to periplasm, no gene assigned.
- ATP [cytosol] + H2O [cytosol] + sulfoacetate [periplasm] → ADP [cytosol] + H+ [cytosol] + phosphate [cytosol] + sulfoacetate [cytosol]. sulfoacetate transport via ABC system, periplasmatic, no gene assigned.
- S-4-Hydroxywarfarin Glucuronate [extracellular space] ⇌ S-4-Hydroxywarfarin Glucuronate [periplasm]. S-4-Hydroxywarfarin Glucuronate diffusion extracellular to periplasm, no gene assigned.
- S-4-Hydroxywarfarin Glucuronate [periplasm] + H+ [periplasm] → S-4-Hydroxywarfarin Glucuronate [cytosol] + H+ [cytosol]. Glucuronate transport in via proton symport S-4-Hydroxywarfarin Glucuronate, periplasmatic, no gene assigned.
- S-4-Hydroxywarfarin [cytosol] → S-4-Hydroxywarfarin [periplasm]. beta-glucuronidase reaction product export S-4-Hydroxywarfarin, periplasmatic, no gene assigned.
- S-4-Hydroxywarfarin [extracellular space] ⇌ S-4-Hydroxywarfarin [periplasm]. S-4-Hydroxywarfarin diffusion extracellular to periplasm, no gene assigned.
- S-6-Hydroxywarfarin Glucuronate [extracellular space] ⇌ S-6-Hydroxywarfarin Glucuronate [periplasm]. S-6-Hydroxywarfarin Glucuronate diffusion extracellular to periplasm, no gene assigned.
- S-6-Hydroxywarfarin Glucuronate [periplasm] + H+ [periplasm] → S-6-Hydroxywarfarin Glucuronate [cytosol] + H+ [cytosol]. Glucuronate transport in via proton symport S-6-Hydroxywarfarin Glucuronate, periplasmatic, no gene assigned.
- S-6-Hydroxywarfarin [cytosol] → S-6-Hydroxywarfarin [periplasm]. beta-glucuronidase reaction product export S-6-Hydroxywarfarin, periplasmatic, no gene assigned.
- S-6-Hydroxywarfarin [extracellular space] ⇌ S-6-Hydroxywarfarin [periplasm]. S-6-Hydroxywarfarin diffusion extracellular to periplasm, no gene assigned.
- D-Tagaturonate [extracellular space] ⇌ D-Tagaturonate [periplasm]. D-Tagaturonate diffusion extracellular to periplasm, no gene assigned.
- ATP [cytosol] + H2O [cytosol] + D-Tagaturonate [periplasm] → ADP [cytosol] + H+ [cytosol] + phosphate [cytosol] + D-Tagaturonate [cytosol]. D-Tagaturonate transport via ABC system, periplasmatic, no gene assigned.
- N-(2-Methyl-3-Chlorophenyl)-Anthranilic Acid [extracellular space] ⇌ N-(2-Methyl-3-Chlorophenyl)-Anthranilic Acid [periplasm]. N-(2-Methyl-3-Chlorophenyl)-Anthranilic Acid diffusion extracellular to periplasm, no gene assigned.
- H+ [periplasm] + N-(2-Methyl-3-Chlorophenyl)-Anthranilic Acid [periplasm] → H+ [cytosol] + N-(2-Methyl-3-Chlorophenyl)-Anthranilic Acid [cytosol]. Glucuronate transport in via proton symport N-(2-Methyl-3-Chlorophenyl)-Anthranilic Acid, periplasmatic, no gene assigned.
- Taurine [extracellular space] ⇌ Taurine [periplasm]. Taurine diffusion extracellular to periplasm, no gene assigned.
- ATP [cytosol] + H2O [cytosol] + Taurine [periplasm] → ADP [cytosol] + H+ [cytosol] + phosphate [cytosol] + Taurine [cytosol]. taurine transport via ABC system, periplasmatic (EC 3.6.3.36), no gene assigned.
- Troglitazone Glucuronide [extracellular space] ⇌ Troglitazone Glucuronide [periplasm]. Troglitazone Glucuronide diffusion extracellular to periplasm, no gene assigned.
- H+ [periplasm] + Troglitazone Glucuronide [periplasm] → H+ [cytosol] + Troglitazone Glucuronide [cytosol]. Glucuronate transport in via proton symport Troglitazone Glucuronide, periplasmatic, no gene assigned.
- Troglitazone [cytosol] → Troglitazone [periplasm]. beta-glucuronidase reaction product export Troglitazone, periplasmatic, no gene assigned.
- Troglitazone [extracellular space] ⇌ Troglitazone [periplasm]. Troglitazone diffusion extracellular to periplasm, no gene assigned.
- 5,6,7,8-Tetrahydrofolate [cytosol] → 5,6,7,8-Tetrahydrofolate [periplasm]. Tetrahydrofolate secretion, periplasmatic, no gene assigned.
- 5,6,7,8-Tetrahydrofolate [extracellular space] ⇌ 5,6,7,8-Tetrahydrofolate [periplasm]. 5,6,7,8-Tetrahydrofolate diffusion extracellular to periplasm, no gene assigned.
- Thiamin [extracellular space] ⇌ Thiamin [periplasm]. Thiamin diffusion extracellular to periplasm, no gene assigned.
- ATP [cytosol] + H2O [cytosol] + Thiamin [periplasm] → ADP [cytosol] + H+ [cytosol] + phosphate [cytosol] + Thiamin [cytosol]. thiamine transport via ABC system, periplasmatic, no gene assigned.
- Thiamin [cytosol] → Thiamin [periplasm]. Thiamine export via diffusion, periplasmatic, no gene assigned.
- L-threonine [extracellular space] ⇌ L-threonine [periplasm]. L-threonine diffusion extracellular to periplasm, no gene assigned.
- H+ [periplasm] + L-threonine [periplasm] ⇌ H+ [cytosol] + L-threonine [cytosol]. L-threonine reversible transport via proton symport, periplasmatic, no gene assigned.
- thiomethyl-sulphoxide-conjugate-acetaminophen [cytosol] → thiomethyl-sulphoxide-conjugate-acetaminophen [periplasm]. beta-glucuronidase reaction product export thiomethyl-sulphoxide-conjugate-acetaminophen, periplasmatic, no gene assigned.
- thiomethyl-sulphoxide-conjugate-acetaminophen [extracellular space] ⇌ thiomethyl-sulphoxide-conjugate-acetaminophen [periplasm]. thiomethyl-sulphoxide-conjugate-acetaminophen diffusion extracellular to periplasm, no gene assigned.
- Thymidine [extracellular space] ⇌ Thymidine [periplasm]. Thymidine diffusion extracellular to periplasm, no gene assigned.
- H+ [periplasm] + Thymidine [periplasm] ⇌ H+ [cytosol] + Thymidine [cytosol]. Thymidine Transport in via Proton Symport Reversible, periplasmatic, no gene assigned.
- Sodium [periplasm] + Thymidine [periplasm] → Sodium [cytosol] + Thymidine [cytosol]. Thymidine Transport in via Sodium Symport, periplasmatic, no gene assigned.
- Tolfenamic Acid 1A [cytosol] → Tolfenamic Acid 1A [periplasm]. beta-glucuronidase reaction product export Tolfenamic Acid 1A, periplasmatic, no gene assigned.
- Tolfenamic Acid 1A [extracellular space] ⇌ Tolfenamic Acid 1A [periplasm]. Tolfenamic Acid 1A diffusion extracellular to periplasm, no gene assigned.
- Tolfenamic Acid 1B [cytosol] → Tolfenamic Acid 1B [periplasm]. beta-glucuronidase reaction product export Tolfenamic Acid 1B, periplasmatic, no gene assigned.
- Tolfenamic Acid 1B [extracellular space] ⇌ Tolfenamic Acid 1B [periplasm]. Tolfenamic Acid 1B diffusion extracellular to periplasm, no gene assigned.
- Tolfenamic Acid 1X [cytosol] → Tolfenamic Acid 1X [periplasm]. beta-glucuronidase reaction product export Tolfenamic Acid 1X, periplasmatic, no gene assigned.
- Tolfenamic Acid 1X [extracellular space] ⇌ Tolfenamic Acid 1X [periplasm]. Tolfenamic Acid 1X diffusion extracellular to periplasm, no gene assigned.
- Tolfenamic Acid 2A [cytosol] → Tolfenamic Acid 2A [periplasm]. beta-glucuronidase reaction product export Tolfenamic Acid 2A, periplasmatic, no gene assigned.
- Tolfenamic Acid 2A [extracellular space] ⇌ Tolfenamic Acid 2A [periplasm]. Tolfenamic Acid 2A diffusion extracellular to periplasm, no gene assigned.
- Tolfenamic Acid 2 [cytosol] → Tolfenamic Acid 2 [periplasm]. beta-glucuronidase reaction product export Tolfenamic Acid 2, periplasmatic, no gene assigned.
- Tolfenamic Acid 2 [extracellular space] ⇌ Tolfenamic Acid 2 [periplasm]. Tolfenamic Acid 2 diffusion extracellular to periplasm, no gene assigned.
- Tolfenamic Acid 3 [cytosol] → Tolfenamic Acid 3 [periplasm]. beta-glucuronidase reaction product export Tolfenamic Acid 3, periplasmatic, no gene assigned.
- Tolfenamic Acid 3 [extracellular space] ⇌ Tolfenamic Acid 3 [periplasm]. Tolfenamic Acid 3 diffusion extracellular to periplasm, no gene assigned.
- Tolfenamic Acid 4 [cytosol] → Tolfenamic Acid 4 [periplasm]. beta-glucuronidase reaction product export Tolfenamic Acid 4, periplasmatic, no gene assigned.
- Tolfenamic Acid 4 [extracellular space] ⇌ Tolfenamic Acid 4 [periplasm]. Tolfenamic Acid 4 diffusion extracellular to periplasm, no gene assigned.
- N-(2-Hydroxymethyl-3-Chlorophenyl)-Anthranilic Acid [extracellular space] ⇌ N-(2-Hydroxymethyl-3-Chlorophenyl)-Anthranilic Acid [periplasm]. N-(2-Hydroxymethyl-3-Chlorophenyl)-Anthranilic Acid  diffusion extracellular to periplasm, no gene assigned.
- H+ [periplasm] + N-(2-Hydroxymethyl-3-Chlorophenyl)-Anthranilic Acid [periplasm] → H+ [cytosol] + N-(2-Hydroxymethyl-3-Chlorophenyl)-Anthranilic Acid [cytosol]. Glucuronate transport in via proton symport N-(2-Hydroxymethyl-3-Chlorophenyl)-Anthranilic Acid, periplasmatic, no gene assigned.
- N-(2-Hydroxymethyl-3-Chloro-4-Hydroxyphenyl)-Anthranilic Acid [extracellular space] ⇌ N-(2-Hydroxymethyl-3-Chloro-4-Hydroxyphenyl)-Anthranilic Acid [periplasm]. N-(2-Hydroxymethyl-3-Chloro-4-Hydroxyphenyl)-Anthranilic Acid  diffusion extracellular to periplasm, no gene assigned.
- H+ [periplasm] + N-(2-Hydroxymethyl-3-Chloro-4-Hydroxyphenyl)-Anthranilic Acid [periplasm] → H+ [cytosol] + N-(2-Hydroxymethyl-3-Chloro-4-Hydroxyphenyl)-Anthranilic Acid [cytosol]. Glucuronate transport in via proton symport N-(2-Hydroxymethyl-3-Chloro-4-Hydroxyphenyl)-Anthranilic Acid, periplasmatic, no gene assigned.
- N-(2-Formyl-3-Chlorophenyl) Anthranilic Acid [extracellular space] ⇌ N-(2-Formyl-3-Chlorophenyl) Anthranilic Acid [periplasm]. N-(2-Formyl-3-Chlorophenyl) Anthranilic Acid  diffusion extracellular to periplasm, no gene assigned.
- H+ [periplasm] + N-(2-Formyl-3-Chlorophenyl) Anthranilic Acid [periplasm] → H+ [cytosol] + N-(2-Formyl-3-Chlorophenyl) Anthranilic Acid [cytosol]. Glucuronate transport in via proton symport N-(2-Formyl-3-Chlorophenyl) Anthranilic Acid, periplasmatic, no gene assigned.
- Tolfenamic Acid M4A [extracellular space] ⇌ Tolfenamic Acid M4A [periplasm]. Tolfenamic Acid M4A diffusion extracellular to periplasm, no gene assigned.
- H+ [periplasm] + Tolfenamic Acid M4A [periplasm] → H+ [cytosol] + Tolfenamic Acid M4A [cytosol]. Glucuronate transport in via proton symport Tolfenamic Acid M4A, periplasmatic, no gene assigned.
- N-(2-Methyl-3- Chloro-4-Hydroxyphenyl)-Anthranilic Acid [extracellular space] ⇌ N-(2-Methyl-3- Chloro-4-Hydroxyphenyl)-Anthranilic Acid [periplasm]. N-(2-Methyl-3- Chloro-4-Hydroxyphenyl)-Anthranilic Acid  diffusion extracellular to periplasm, no gene assigned.
- H+ [periplasm] + N-(2-Methyl-3- Chloro-4-Hydroxyphenyl)-Anthranilic Acid [periplasm] → H+ [cytosol] + N-(2-Methyl-3- Chloro-4-Hydroxyphenyl)-Anthranilic Acid [cytosol]. Glucuronate transport in via proton symport N-(2-Methyl-3- Chloro-4-Hydroxyphenyl)-Anthranilic Acid, periplasmatic, no gene assigned.
- Tolfenamic Acid M5A [extracellular space] ⇌ Tolfenamic Acid M5A [periplasm]. Tolfenamic Acid M5A diffusion extracellular to periplasm, no gene assigned.
- H+ [periplasm] + Tolfenamic Acid M5A [periplasm] → H+ [cytosol] + Tolfenamic Acid M5A [cytosol]. Glucuronate transport in via proton symport Tolfenamic Acid M5A, periplasmatic, no gene assigned.
- Tolfenamic Acid M5B [extracellular space] ⇌ Tolfenamic Acid M5B [periplasm]. Tolfenamic Acid M5B diffusion extracellular to periplasm, no gene assigned.
- H+ [periplasm] + Tolfenamic Acid M5B [periplasm] → H+ [cytosol] + Tolfenamic Acid M5B [cytosol]. Glucuronate transport in via proton symport Tolfenamic Acid M5B, periplasmatic, no gene assigned.
- N-(2-Methyl-3-Chloro-5-Hydroxyphenyl)-Anthranilic Acid [extracellular space] ⇌ N-(2-Methyl-3-Chloro-5-Hydroxyphenyl)-Anthranilic Acid [periplasm]. N-(2-Methyl-3-Chloro-5-Hydroxyphenyl)-Anthranilic Acid  diffusion extracellular to periplasm, no gene assigned.
- H+ [periplasm] + N-(2-Methyl-3-Chloro-5-Hydroxyphenyl)-Anthranilic Acid [periplasm] → H+ [cytosol] + N-(2-Methyl-3-Chloro-5-Hydroxyphenyl)-Anthranilic Acid [cytosol]. Glucuronate transport in via proton symport N-(2-Methyl-3-Chloro-5-Hydroxyphenyl)-Anthranilic Acid, periplasmatic, no gene assigned.
- N-(2-Methyl-3-Chloro-5-Hydroxyphenyl)-Anthranilic Acid [cytosol] → N-(2-Methyl-3-Chloro-5-Hydroxyphenyl)-Anthranilic Acid [periplasm]. beta-glucuronidase reaction product export N-(2-Methyl-3-Chloro-5-Hydroxyphenyl)-Anthranilic Acid, periplasmatic, no gene assigned.
- N-(2-Carboxy-3-Chlorophenyl)-Anthranilic Acid [extracellular space] ⇌ N-(2-Carboxy-3-Chlorophenyl)-Anthranilic Acid [periplasm]. N-(2-Carboxy-3-Chlorophenyl)-Anthranilic Acid  diffusion extracellular to periplasm, no gene assigned.
- H+ [periplasm] + N-(2-Carboxy-3-Chlorophenyl)-Anthranilic Acid [periplasm] → H+ [cytosol] + N-(2-Carboxy-3-Chlorophenyl)-Anthranilic Acid [cytosol]. Glucuronate transport in via proton symport N-(2-Carboxy-3-Chlorophenyl)-Anthranilic Acid, periplasmatic, no gene assigned.
- N-(2-Methyl-3-Chloro-4-Metoxyphenyl)-Anthranilic Acid [extracellular space] ⇌ N-(2-Methyl-3-Chloro-4-Metoxyphenyl)-Anthranilic Acid [periplasm]. N-(2-Methyl-3-Chloro-4-Metoxyphenyl)-Anthranilic Acid  diffusion extracellular to periplasm, no gene assigned.
- H+ [periplasm] + N-(2-Methyl-3-Chloro-4-Metoxyphenyl)-Anthranilic Acid [periplasm] → H+ [cytosol] + N-(2-Methyl-3-Chloro-4-Metoxyphenyl)-Anthranilic Acid [cytosol]. Glucuronate transport in via proton symport N-(2-Methyl-3-Chloro-4-Metoxyphenyl)-Anthranilic Acid, periplasmatic, no gene assigned.
- Tolfenamic Acid [cytosol] → Tolfenamic Acid [periplasm]. beta-glucuronidase reaction product export Tolfenamic Acid, periplasmatic, no gene assigned.
- Tolfenamic Acid [extracellular space] ⇌ Tolfenamic Acid [periplasm]. Tolfenamic Acid diffusion extracellular to periplasm, no gene assigned.
- Telmisartan Glucuronide [extracellular space] ⇌ Telmisartan Glucuronide [periplasm]. Telmisartan Glucuronide diffusion extracellular to periplasm, no gene assigned.
- H+ [periplasm] + Telmisartan Glucuronide [periplasm] → H+ [cytosol] + Telmisartan Glucuronide [cytosol]. Glucuronate transport in via proton symport Telmisartan Glucuronide, periplasmatic, no gene assigned.
- Telmisartan [cytosol] → Telmisartan [periplasm]. beta-glucuronidase reaction product export Telmisartan, periplasmatic, no gene assigned.
- Telmisartan [extracellular space] ⇌ Telmisartan [periplasm]. Telmisartan diffusion extracellular to periplasm, no gene assigned.
- thiomethyl-conjugate-acetaminophen [cytosol] → thiomethyl-conjugate-acetaminophen [periplasm]. beta-glucuronidase reaction product export thiomethyl-conjugate-acetaminophen, periplasmatic, no gene assigned.
- thiomethyl-conjugate-acetaminophen [extracellular space] ⇌ thiomethyl-conjugate-acetaminophen [periplasm]. thiomethyl-conjugate-acetaminophen diffusion extracellular to periplasm, no gene assigned.
- Trimethylamine N-oxide [extracellular space] ⇌ Trimethylamine N-oxide [periplasm]. Trimethylamine N-oxide diffusion extracellular to periplasm, no gene assigned.
- trimethylamine [extracellular space] ⇌ trimethylamine [periplasm]. trimethylamine diffusion extracellular to periplasm, no gene assigned.
- Tolcapone N-Acetyl Amino Glucuronide [extracellular space] ⇌ Tolcapone N-Acetyl Amino Glucuronide [periplasm]. Tolcapone N-Acetyl Amino Glucuronide diffusion extracellular to periplasm, no gene assigned.
- H+ [periplasm] + Tolcapone N-Acetyl Amino Glucuronide [periplasm] → H+ [cytosol] + Tolcapone N-Acetyl Amino Glucuronide [cytosol]. Glucuronate transport in via proton symport Tolcapone N-Acetyl Amino Glucuronide, periplasmatic, no gene assigned.
- Tolcapone N-Acetyl Amino Metabolite [cytosol] → Tolcapone N-Acetyl Amino Metabolite [periplasm]. beta-glucuronidase reaction product export Tolcapone N-Acetyl Amino Metabolite, periplasmatic, no gene assigned.
- Tolcapone N-Acetyl Amino Metabolite [extracellular space] ⇌ Tolcapone N-Acetyl Amino Metabolite [periplasm]. Tolcapone N-Acetyl Amino Metabolite diffusion extracellular to periplasm, no gene assigned.
- Tolcapone Amine Glucuronide [extracellular space] ⇌ Tolcapone Amine Glucuronide [periplasm]. Tolcapone Amine Glucuronide diffusion extracellular to periplasm, no gene assigned.
- H+ [periplasm] + Tolcapone Amine Glucuronide [periplasm] → H+ [cytosol] + Tolcapone Amine Glucuronide [cytosol]. Glucuronate transport in via proton symport Tolcapone Amine Glucuronide, periplasmatic, no gene assigned.
- Tolcapone Amine Derivative [cytosol] → Tolcapone Amine Derivative [periplasm]. beta-glucuronidase reaction product export Tolcapone Amine Derivative, periplasmatic, no gene assigned.
- Tolcapone Amine Derivative [extracellular space] ⇌ Tolcapone Amine Derivative [periplasm]. Tolcapone Amine Derivative diffusion extracellular to periplasm, no gene assigned.
- Tolcapone 3-Beta-D-Glucuronide [extracellular space] ⇌ Tolcapone 3-Beta-D-Glucuronide [periplasm]. Tolcapone 3-Beta-D-Glucuronide diffusion extracellular to periplasm, no gene assigned.
- H+ [periplasm] + Tolcapone 3-Beta-D-Glucuronide [periplasm] → H+ [cytosol] + Tolcapone 3-Beta-D-Glucuronide [cytosol]. Glucuronate transport in via proton symport Tolcapone 3-Beta-D-Glucuronide, periplasmatic, no gene assigned.
- Tolcapone [cytosol] → Tolcapone [periplasm]. beta-glucuronidase reaction product export Tolcapone?Ñ?è, periplasmatic, no gene assigned.
- Tolcapone [extracellular space] ⇌ Tolcapone [periplasm]. Tolcapone?Ñ?è diffusion extracellular to periplasm, no gene assigned.
- Tempol Hydroxylamine [cytosol] → Tempol Hydroxylamine [periplasm]. beta-glucuronidase reaction product export Tempol Hydroxylamine, periplasmatic, no gene assigned.
- Tempol Hydroxylamine [extracellular space] ⇌ Tempol Hydroxylamine [periplasm]. Tempol Hydroxylamine diffusion extracellular to periplasm, no gene assigned.
- Tempol 1-O-Glucuronide And 4-O-Glucoside [extracellular space] ⇌ Tempol 1-O-Glucuronide And 4-O-Glucoside [periplasm]. Tempol 1-O-Glucuronide And 4-O-Glucoside diffusion extracellular to periplasm, no gene assigned.
- H+ [periplasm] + Tempol 1-O-Glucuronide And 4-O-Glucoside [periplasm] → H+ [cytosol] + Tempol 1-O-Glucuronide And 4-O-Glucoside [cytosol]. Glucuronate transport in via proton symport Tempol 1-O-Glucuronide And 4-O-Glucoside, periplasmatic, no gene assigned.
- Tempol 4-O-Glucuronide [extracellular space] ⇌ Tempol 4-O-Glucuronide [periplasm]. Tempol 4-O-Glucuronide diffusion extracellular to periplasm, no gene assigned.
- H+ [periplasm] + Tempol 4-O-Glucuronide [periplasm] → H+ [cytosol] + Tempol 4-O-Glucuronide [cytosol]. Glucuronate transport in via proton symport Tempol 4-O-Glucuronide, periplasmatic, no gene assigned.
- Tempol 4-O-Glucoside [cytosol] → Tempol 4-O-Glucoside [periplasm]. beta-glucuronidase reaction product export Tempol 4-O-Glucoside, periplasmatic, no gene assigned.
- Tempol 4-O-Glucoside [extracellular space] ⇌ Tempol 4-O-Glucoside [periplasm]. Tempol 4-O-Glucoside diffusion extracellular to periplasm, no gene assigned.
- Trehalose [extracellular space] ⇌ Trehalose [periplasm]. Trehalose diffusion extracellular to periplasm, no gene assigned.
- Phosphoenolpyruvate [cytosol] + Trehalose [periplasm] → Pyruvate [cytosol] + alpha,alpha-Trehalose 6-phosphate [cytosol]. trehalose transport via PEP:Pyr PTS, periplasmatic (EC 2.7.1.69), no gene assigned.
- L-tryptophan [extracellular space] ⇌ L-tryptophan [periplasm]. L-tryptophan diffusion extracellular to periplasm, no gene assigned.
- H+ [periplasm] + L-tryptophan [periplasm] ⇌ H+ [cytosol] + L-tryptophan [cytosol]. L-tryptophan reversible transport via proton symport, periplasmatic, no gene assigned.
- thiomethyl-sulphoxide-acetaminophen-glucuronide [extracellular space] ⇌ thiomethyl-sulphoxide-acetaminophen-glucuronide [periplasm]. thiomethyl-sulphoxide-acetaminophen-glucuronide diffusion extracellular to periplasm, no gene assigned.
- H+ [periplasm] + thiomethyl-sulphoxide-acetaminophen-glucuronide [periplasm] → H+ [cytosol] + thiomethyl-sulphoxide-acetaminophen-glucuronide [cytosol]. Glucuronate transport in via proton symport thiomethyl-sulphoxide-acetaminophen-glucuronide, periplasmatic, no gene assigned.
- thiosulfate(2-) [extracellular space] ⇌ thiosulfate(2-) [periplasm]. thiosulfate(2-) diffusion extracellular to periplasm, no gene assigned.
- ATP [cytosol] + H2O [cytosol] + thiosulfate(2-) [periplasm] → ADP [cytosol] + H+ [cytosol] + phosphate [cytosol] + thiosulfate(2-) [cytosol]. thiosulfate transport via ABC system, periplasmatic (EC 3.6.3.25), no gene assigned.
- tetradecanoate (n-C14:0) [extracellular space] ⇌ tetradecanoate (n-C14:0) [periplasm]. tetradecanoate (n-C14:0) diffusion extracellular to periplasm, no gene assigned.
- H+ [periplasm] + tetradecanoate (n-C14:0) [periplasm] → H+ [cytosol] + tetradecanoate (n-C14:0) [cytosol]. Tetradecanoate transport via proton symport, periplasmatic, no gene assigned.
- L-tyrosine [extracellular space] ⇌ L-tyrosine [periplasm]. L-tyrosine diffusion extracellular to periplasm, no gene assigned.
- H+ [periplasm] + L-tyrosine [periplasm] ⇌ H+ [cytosol] + L-tyrosine [cytosol]. L-tyrosine reversible transport via proton symport, periplasmatic, no gene assigned.
- uracil [extracellular space] ⇌ uracil [periplasm]. uracil diffusion extracellular to periplasm, no gene assigned.
- H+ [periplasm] + uracil [periplasm] → H+ [cytosol] + uracil [cytosol]. uracil transport in via proton symport, periplasmatic, no gene assigned.
- Uridine [extracellular space] ⇌ Uridine [periplasm]. Uridine diffusion extracellular to periplasm, no gene assigned.
- H+ [periplasm] + Uridine [periplasm] ⇌ H+ [cytosol] + Uridine [cytosol]. Uridine Transport in via Proton Symport Reversible, periplasmatic, no gene assigned.
- Sodium [periplasm] + Uridine [periplasm] → Sodium [cytosol] + Uridine [cytosol]. Uridine Transport in via Sodium Symport, periplasmatic, no gene assigned.
- L-valine [extracellular space] ⇌ L-valine [periplasm]. L-valine diffusion extracellular to periplasm, no gene assigned.
- ATP [cytosol] + H2O [cytosol] + L-valine [periplasm] → ADP [cytosol] + H+ [cytosol] + phosphate [cytosol] + L-valine [cytosol]. L-valine transport via ABC system, periplasmatic, no gene assigned.
- H+ [periplasm] + L-valine [periplasm] ⇌ H+ [cytosol] + L-valine [cytosol]. L-valine reversible transport via proton symport, periplasmatic, no gene assigned.
- Xanthine [extracellular space] ⇌ Xanthine [periplasm]. Xanthine diffusion extracellular to periplasm, no gene assigned.
- H+ [periplasm] + Xanthine [periplasm] → H+ [cytosol] + Xanthine [cytosol]. xanthine transport in via proton symport, periplasmatic, no gene assigned.
- aldehydo-D-xylose [extracellular space] ⇌ aldehydo-D-xylose [periplasm]. aldehydo-D-xylose diffusion extracellular to periplasm, no gene assigned.
- ATP [cytosol] + H2O [cytosol] + aldehydo-D-xylose [periplasm] → ADP [cytosol] + H+ [cytosol] + phosphate [cytosol] + aldehydo-D-xylose [cytosol]. D-xylose transport via ABC system, periplasmatic, no gene assigned.
- aldehydo-D-xylose [periplasm] ⇌ aldehydo-D-xylose [cytosol]. D-Xylose Reversible Transport, periplasmatic, no gene assigned.
- Zinc [extracellular space] ⇌ Zinc [periplasm]. Zinc diffusion extracellular to periplasm, no gene assigned.
- ATP [cytosol] + H2O [cytosol] + Zinc [periplasm] → ADP [cytosol] + H+ [cytosol] + phosphate [cytosol] + Zinc [cytosol]. zinc transport via ABC system, periplasmatic (EC 3.6.3.5), no gene assigned.